Pathway: Metabolic pathways - Lactococcus lactis subsp. cremoris A76 (part 2 of 5)
KEGG pathway llr01100
Organism: Lactococcus lactis subsp. cremoris A76 (Prokaryotes > Bacteria > Bacilli > Lactococcus)
The steps and any description are KEGG's general ones. This genome's genes are matched to them by orthology.

Ornithine biosynthesis, glutamate => ornithine (module M00028, complete in this genome):
1. L-Glutamate <=> N-Acetyl-L-glutamate. Acetyl-CoA + L-Glutamate <=> CoA + N-Acetyl-L-glutamate (R00259, EC 2.3.1.1). Catalysed by glutamate N-acetyltransferase / amino-acid N-acetyltransferase: llh_8785.
2. N-Acetyl-L-glutamate <=> N-Acetyl-L-glutamate 5-phosphate. ATP + N-Acetyl-L-glutamate <=> ADP + N-Acetyl-L-glutamate 5-phosphate (R02649, EC 2.7.2.8). Catalysed by acetylglutamate kinase: llh_8770.
3. N-Acetyl-L-glutamate 5-phosphate <=> N-Acetyl-L-glutamate 5-semialdehyde. N-Acetyl-L-glutamate 5-semialdehyde + Orthophosphate + NADP+ <=> N-Acetyl-L-glutamate 5-phosphate + NADPH + H+ (R03443, EC 1.2.1.38). Catalysed by N-acetyl-gamma-glutamyl-phosphate reductase: llh_8790.
4. N-Acetyl-L-glutamate 5-semialdehyde <=> N-Acetylornithine. N-Acetylornithine + 2-Oxoglutarate <=> N-Acetyl-L-glutamate 5-semialdehyde + L-Glutamate (R02283, EC 2.6.1.11). Catalysed by acetylornithine/N-succinyldiaminopimelate aminotransferase: llh_8780.
5. N-Acetylornithine <=> L-Ornithine. N-Acetylornithine + H2O <=> Acetate + L-Ornithine (R00669, EC 3.5.1.16). Catalysed by acetylornithine deacetylase: llh_10190. Alternatively: N-Acetylornithine + L-Glutamate <=> L-Ornithine + N-Acetyl-L-glutamate (R02282, EC 2.3.1.35). Catalysed by glutamate N-acetyltransferase / amino-acid N-acetyltransferase: llh_8785.

Threonine biosynthesis, aspartate => homoserine => threonine (module M00018, complete in this genome):
1. L-Aspartate <=> 4-Phospho-L-aspartate. ATP + L-Aspartate <=> ADP + 4-Phospho-L-aspartate (R00480, EC 2.7.2.4). Catalysed by aspartate kinase: llh_9155.
2. 4-Phospho-L-aspartate <=> L-Aspartate 4-semialdehyde. L-Aspartate 4-semialdehyde + Orthophosphate + NADP+ <=> 4-Phospho-L-aspartate + NADPH + H+ (R02291, EC 1.2.1.11). Catalysed by aspartate-semialdehyde dehydrogenase: llh_4385.
3. L-Aspartate 4-semialdehyde <=> L-Homoserine. L-Homoserine + NAD+ <=> L-Aspartate 4-semialdehyde + NADH + H+ (R01773, EC 1.1.1.3). Catalysed by homoserine dehydrogenase: llh_6435. Alternatively: L-Homoserine + NADP+ <=> L-Aspartate 4-semialdehyde + NADPH + H+ (R01775, EC 1.1.1.3). Catalysed by homoserine dehydrogenase: llh_6435.
4. L-Homoserine <=> O-Phospho-L-homoserine. ATP + L-Homoserine <=> ADP + O-Phospho-L-homoserine (R01771, EC 2.7.1.39). Catalysed by homoserine kinase: llh_6440.
5. O-Phospho-L-homoserine <=> L-Threonine. O-Phospho-L-homoserine + H2O <=> L-Threonine + Orthophosphate (R01466, EC 4.2.3.1). Catalysed by threonine synthase: llh_12220.

Glucuronate degradation, glucuronate => pyruvate + glyceraldehyde-3P (module M00061, complete in this genome):
1. D-Glucuronate <=> D-Fructuronate (R01482, EC 5.3.1.12). Catalysed by glucuronate isomerase: llh_4340.
2. D-Fructuronate <=> D-Mannonate. D-Mannonate + NAD+ <=> D-Fructuronate + NADH + H+ (R02454, EC 1.1.1.57). Catalysed by fructuronate reductase: llh_4315.
3. D-Mannonate <=> 2-Dehydro-3-deoxy-D-gluconate. D-Mannonate <=> 2-Dehydro-3-deoxy-D-gluconate + H2O (R05606, EC 4.2.1.8). Catalysed by mannonate dehydratase: llh_4320.
4. 2-Dehydro-3-deoxy-D-gluconate <=> 2-Dehydro-3-deoxy-6-phospho-D-gluconate. ATP + 2-Dehydro-3-deoxy-D-gluconate <=> ADP + 2-Dehydro-3-deoxy-6-phospho-D-gluconate (R01541, EC 2.7.1.45). Catalysed by 2-dehydro-3-deoxygluconokinase: llh_4345.
5. 2-Dehydro-3-deoxy-6-phospho-D-gluconate <=> Pyruvate + D-Glyceraldehyde 3-phosphate. 2-Dehydro-3-deoxy-6-phospho-D-gluconate <=> D-Glyceraldehyde 3-phosphate + Pyruvate (R05605, EC 4.1.2.14). Catalysed by 2-dehydro-3-deoxyphosphogluconate aldolase / (4S)-4-hydroxy-2-oxoglutarate aldolase: llh_4350.

Pentose phosphate pathway, oxidative phase, glucose-6P => ribulose-5P (module M00006, complete in this genome):
1. beta-D-Glucose 6-phosphate <=> D-Glucono-1,5-lactone 6-phosphate. beta-D-Glucose 6-phosphate + NADP+ <=> D-Glucono-1,5-lactone 6-phosphate + NADPH + H+ (R02736, EC 1.1.1.363, 1.1.1.49). Catalysed by glucose-6-phosphate 1-dehydrogenase: llh_12940. Alternatively: beta-D-Glucose 6-phosphate + NAD+ <=> D-Glucono-1,5-lactone 6-phosphate + NADH + H+ (R10907, EC 1.1.1.363). Catalysed by glucose-6-phosphate 1-dehydrogenase: llh_12940.
2. D-Glucono-1,5-lactone 6-phosphate <=> 6-Phospho-D-gluconate. D-Glucono-1,5-lactone 6-phosphate + H2O <=> 6-Phospho-D-gluconate (R02035, EC 3.1.1.31). Catalysed by 6-phosphogluconolactonase: llh_12475.
3. 6-Phospho-D-gluconate <=> D-Ribulose 5-phosphate. 6-Phospho-D-gluconate + NADP+ <=> D-Ribulose 5-phosphate + CO2 + NADPH + H+ (R01528, EC 1.1.1.44). Catalysed by 6-phosphogluconate dehydrogenase: llh_12675, llh_9890. Alternatively: 6-Phospho-D-gluconate + NAD+ <=> D-Ribulose 5-phosphate + CO2 + NADH + H+ (R10221, EC 1.1.1.343). Catalysed by 6-phosphogluconate dehydrogenase: llh_12675, llh_9890.

C1-unit interconversion, prokaryotes (module M00140, complete in this genome):
1. Tetrahydrofolate <=> 5,10-Methylenetetrahydrofolate. 5,10-Methylenetetrahydrofolate + Glycine + H2O <=> Tetrahydrofolate + L-Serine (R00945, EC 2.1.2.1). Catalysed by glycine hydroxymethyltransferase: llh_10030.
2. 5,10-Methylenetetrahydrofolate <=> 5,10-Methenyltetrahydrofolate. 5,10-Methylenetetrahydrofolate + NADP+ <=> 5,10-Methenyltetrahydrofolate + NADPH (R01220, EC 1.5.1.5). Catalysed by methylenetetrahydrofolate dehydrogenase (NADP+) / methenyltetrahydrofolate cyclohydrolase: llh_8435.
3. 5,10-Methenyltetrahydrofolate <=> 10-Formyltetrahydrofolate. 5,10-Methenyltetrahydrofolate + H2O <=> 10-Formyltetrahydrofolate + H+ (R01655, EC 3.5.4.9). Catalysed by methylenetetrahydrofolate dehydrogenase (NADP+) / methenyltetrahydrofolate cyclohydrolase: llh_8435.
4. 10-Formyltetrahydrofolate <=> Tetrahydrofolate. Tetrahydrofolate + Formate + ATP <=> ADP + Orthophosphate + 10-Formyltetrahydrofolate (R00943, EC 6.3.4.3). Catalysed by formate--tetrahydrofolate ligase: llh_7960.

Coenzyme A biosynthesis, pantothenate => CoA (module M00120, complete in this genome):
1. Pantothenate <=> D-4'-Phosphopantothenate. ATP + Pantothenate <=> ADP + D-4'-Phosphopantothenate (R03018, EC 2.7.1.33). Catalysed by type I pantothenate kinase: llh_5590.
2. D-4'-Phosphopantothenate <=> (R)-4'-Phosphopantothenoyl-L-cysteine. CTP + D-4'-Phosphopantothenate + L-Cysteine <=> CMP + Diphosphate + (R)-4'-Phosphopantothenoyl-L-cysteine (R04231, EC 6.3.2.5). Catalysed by phosphopantothenate---cysteine ligase (CTP): llh_10150.
3. (R)-4'-Phosphopantothenoyl-L-cysteine <=> Pantetheine 4'-phosphate. (R)-4'-Phosphopantothenoyl-L-cysteine <=> Pantetheine 4'-phosphate + CO2 (R03269, EC 4.1.1.36). Catalysed by phosphopantothenoylcysteine decarboxylase: llh_10155.
4. Pantetheine 4'-phosphate <=> Dephospho-CoA. ATP + Pantetheine 4'-phosphate <=> Diphosphate + Dephospho-CoA (R03035, EC 2.7.7.3). Catalysed by pantetheine-phosphate adenylyltransferase: llh_12535.
5. Dephospho-CoA <=> CoA. ATP + Dephospho-CoA <=> ADP + CoA (R00130, EC 2.7.1.24). Catalysed by dephospho-CoA kinase: llh_9655.

Galactose degradation, Leloir pathway, galactose => alpha-D-glucose-1P (module M00632, complete in this genome):
1. D-Galactose <=> alpha-D-Galactose (R10619, EC 5.1.3.3). Catalysed by aldose 1-epimerase: llh_11350, llh_5075.
2. alpha-D-Galactose <=> alpha-D-Galactose 1-phosphate. ATP + alpha-D-Galactose <=> ADP + alpha-D-Galactose 1-phosphate (R01092, EC 2.7.1.6). Catalysed by galactokinase: llh_11340.
3. alpha-D-Galactose 1-phosphate + UDP-glucose <=> UDP-alpha-D-galactose + D-Glucose 1-phosphate. UDP-glucose + alpha-D-Galactose 1-phosphate <=> D-Glucose 1-phosphate + UDP-alpha-D-galactose (R00955, EC 2.7.7.12). Catalysed by UDPglucose--hexose-1-phosphate uridylyltransferase: llh_11335.
4. UDP-alpha-D-galactose <=> UDP-glucose. UDP-glucose <=> UDP-alpha-D-galactose (R00291, EC 5.1.3.2). Catalysed by UDP-glucose 4-epimerase: llh_11330, llh_1290, llh_3030.

Leucine biosynthesis, 2-oxoisovalerate => 2-oxoisocaproate (module M00432, complete in this genome):
1. 3-Methyl-2-oxobutanoic acid + Acetyl-CoA <=> alpha-Isopropylmalate. alpha-Isopropylmalate + CoA <=> Acetyl-CoA + 3-Methyl-2-oxobutanoic acid + H2O (R01213, EC 2.3.3.13). Catalysed by 2-isopropylmalate synthase: llh_6670.
2. alpha-Isopropylmalate => (2R,3S)-3-Isopropylmalate. alpha-Isopropylmalate <=> 2-Isopropylmaleate + H2O (R03968, EC 4.2.1.33). Catalysed by 3-isopropylmalate/(R)-2-methylmalate dehydratase large subunit: llh_6640; 3-isopropylmalate/(R)-2-methylmalate dehydratase small subunit: llh_6630. Then: (2R,3S)-3-Isopropylmalate <=> 2-Isopropylmaleate + H2O (R04001, EC 4.2.1.33). Catalysed by 3-isopropylmalate/(R)-2-methylmalate dehydratase large subunit: llh_6640; 3-isopropylmalate/(R)-2-methylmalate dehydratase small subunit: llh_6630.
3. (2R,3S)-3-Isopropylmalate <=> 4-Methyl-2-oxopentanoate. (2R,3S)-3-Isopropylmalate + NAD+ <=> (2S)-2-Isopropyl-3-oxosuccinate + NADH + H+ (R04426, EC 1.1.1.85). Catalysed by 3-isopropylmalate dehydrogenase: llh_6655. Then: 4-Methyl-2-oxopentanoate + CO2 <=> (2S)-2-Isopropyl-3-oxosuccinate (R01652). Non-enzymatic.

Fatty acid biosynthesis, initiation (module M00082, complete in this genome):
1. Acetyl-CoA <=> Malonyl-CoA. ATP + Acetyl-CoA + HCO3- <=> ADP + Orthophosphate + Malonyl-CoA (R00742, EC 6.4.1.2). Catalysed by acetyl-CoA carboxylase, biotin carboxylase subunit: llh_8920; acetyl-CoA carboxylase carboxyl transferase subunit alpha: llh_8910; acetyl-CoA carboxylase carboxyl transferase subunit beta: llh_8915; acetyl-CoA carboxylase biotin carboxyl carrier protein: llh_8930.
2. Malonyl-CoA <=> Malonyl-[acyl-carrier protein]. Malonyl-CoA + Acyl-carrier protein <=> CoA + Malonyl-[acyl-carrier protein] (R01626, EC 2.3.1.39). Catalysed by [acyl-carrier-protein] S-malonyltransferase: llh_8945.
3. From the substrate of step 1: Acetyl-CoA <=> Acetyl-[acyl-carrier protein]. Reaction R01624. No gene is listed for this step.
4. Acetyl-[acyl-carrier protein] + Malonyl-[acyl-carrier protein] <=> Acetoacetyl-[acp]. Reaction R04355 (llh_8935), as in step 1 of module M00083.
  Alternative to steps 3-4: Acetyl-CoA + Malonyl-[acyl-carrier protein] <=> Acetoacetyl-[acp]. Acetyl-CoA + Malonyl-[acyl-carrier protein] <=> Acetoacetyl-[acp] + CoA + CO2 (R10707, EC 2.3.1.180). Catalysed by 3-oxoacyl-[acyl-carrier-protein] synthase III: llh_8955.

Pyruvate oxidation, pyruvate => acetyl-CoA (module M00307, complete in this genome):
1. Pyruvate + Thiamin diphosphate => 2-(alpha-Hydroxyethyl)thiamine diphosphate. Pyruvate + Thiamin diphosphate <=> 2-(alpha-Hydroxyethyl)thiamine diphosphate + CO2 (R00014, EC 1.2.4.1, 2.2.1.6). Catalysed by pyruvate dehydrogenase E1 component subunit alpha: llh_0210; pyruvate dehydrogenase E1 component subunit beta: llh_0205; acetolactate synthase I/II/III large subunit: llh_6610, llh_6820; acetolactate synthase I/III small subunit: llh_6605.
2. 2-(alpha-Hydroxyethyl)thiamine diphosphate + Enzyme N6-(lipoyl)lysine <=> [Dihydrolipoyllysine-residue acetyltransferase] S-acetyldihydrolipoyllysine + Thiamin diphosphate (R03270, EC 1.2.4.1). Catalysed by pyruvate dehydrogenase E1 component subunit alpha: llh_0210; pyruvate dehydrogenase E1 component subunit beta: llh_0205.
3. [Dihydrolipoyllysine-residue acetyltransferase] S-acetyldihydrolipoyllysine => Acetyl-CoA + Enzyme N6-(dihydrolipoyl)lysine. Acetyl-CoA + Enzyme N6-(dihydrolipoyl)lysine <=> CoA + [Dihydrolipoyllysine-residue acetyltransferase] S-acetyldihydrolipoyllysine (R02569, EC 2.3.1.12). Catalysed by pyruvate dehydrogenase E2 component (dihydrolipoyllysine-residue acetyltransferase): llh_0200.
  Alternative to steps 1-3: Pyruvate <=> Acetyl-CoA. Pyruvate + CoA + NAD+ <=> Acetyl-CoA + CO2 + NADH + H+ (R00209, EC 1.2.1.104). Catalysed by pyruvate dehydrogenase E1 component subunit alpha: llh_0210; pyruvate dehydrogenase E1 component subunit beta: llh_0205; dihydrolipoyl dehydrogenase: llh_0195; pyruvate dehydrogenase E2 component (dihydrolipoyllysine-residue acetyltransferase): llh_0200. Alternatively: 2 Reduced ferredoxin + Acetyl-CoA + CO2 + 2 H+ <=> 2 Oxidized ferredoxin + Pyruvate + CoA (R01196, EC 1.2.7.1). Catalysed by pyruvate-ferredoxin/flavodoxin oxidoreductase: llh_2480. Alternatively: Pyruvate + CoA + Oxidized flavodoxin <=> Acetyl-CoA + CO2 + Reduced flavodoxin (R10866, EC 1.2.8.1). Catalysed by pyruvate-ferredoxin/flavodoxin oxidoreductase: llh_2480.
4. Enzyme N6-(dihydrolipoyl)lysine <=> Enzyme N6-(lipoyl)lysine. Enzyme N6-(dihydrolipoyl)lysine + NAD+ <=> Enzyme N6-(lipoyl)lysine + NADH + H+ (R07618, EC 1.8.1.4). Catalysed by dihydrolipoyl dehydrogenase: llh_0195.

dTDP-L-Rha biosynthesis, Glc-1P => dTDP-L-Rha (module M00793, complete in this genome):
1. D-Glucose 1-phosphate <=> dTDP-glucose. dTTP + D-Glucose 1-phosphate <=> Diphosphate + dTDP-glucose (R02328, EC 2.7.7.24). Catalysed by glucose-1-phosphate thymidylyltransferase: llh_1195.
2. dTDP-glucose <=> dTDP-4-oxo-6-deoxy-D-glucose. dTDP-glucose <=> dTDP-4-oxo-6-deoxy-D-glucose + H2O (R06513, EC 4.2.1.46). Catalysed by dTDP-glucose 4,6-dehydratase: llh_1215.
3. dTDP-4-oxo-6-deoxy-D-glucose <=> dTDP-4-dehydro-beta-L-rhamnose (R06514, EC 5.1.3.13). Catalysed by dTDP-4-dehydrorhamnose 3,5-epimerase: llh_1205.
4. dTDP-4-dehydro-beta-L-rhamnose <=> dTDP-L-rhamnose. dTDP-L-rhamnose + NADP+ <=> dTDP-4-dehydro-beta-L-rhamnose + NADPH + H+ (R02777, EC 1.1.1.133). Catalysed by dTDP-4-dehydrorhamnose reductase: llh_1235.

Glycogen biosynthesis, glucose-1P => glycogen/starch (module M00854, complete in this genome):
1. D-Glucose 1-phosphate <=> UDP-glucose. UTP + D-Glucose 1-phosphate <=> Diphosphate + UDP-glucose (R00289, EC 2.7.7.9). Catalysed by UTP--glucose-1-phosphate uridylyltransferase: llh_7345.
2. UDP-glucose <=> Amylose. Reaction R00292. No gene is listed for this step.
3. From the substrate of step 1: D-Glucose 1-phosphate <=> ADP-glucose. ATP + D-Glucose 1-phosphate <=> Diphosphate + ADP-glucose (R00948, EC 2.7.7.27). Catalysed by glucose-1-phosphate adenylyltransferase: llh_9470, llh_9475.
4. ADP-glucose <=> Amylose. ADP-glucose + Amylose <=> ADP + Amylose (R02421, EC 2.4.1.21). Catalysed by starch synthase: llh_9460.
5. Amylose <=> Starch (R02110, EC 2.4.1.18). Catalysed by 1,4-alpha-glucan branching enzyme: llh_0905.

UDP-L-FucNAc biosynthesis, UDP-GlcNAc => UDP-L-FucNAc (module M00923, complete in this genome):
1. UDP-N-acetyl-alpha-D-glucosamine <=> UDP-2-acetamido-2,6-dideoxy-beta-L-arabino-hexos-4-ulose. UDP-N-acetyl-alpha-D-glucosamine <=> UDP-2-acetamido-2,6-dideoxy-beta-L-arabino-hexos-4-ulose + H2O (R09697, EC 4.2.1.115). Catalysed by UDP-N-acetylglucosamine 4,6-dehydratase: llh_0465.
2. UDP-2-acetamido-2,6-dideoxy-beta-L-arabino-hexos-4-ulose <=> UDP-2-acetamido-2,6-dideoxy-beta-L-lyxo-4-hexulose (R12553, EC 1.1.1.367). Catalysed by UDP-2-acetamido-2,6-beta-L-arabino-hexul-4-ose reductase: llh_0475.
3. UDP-2-acetamido-2,6-dideoxy-beta-L-lyxo-4-hexulose <=> UDP-2-acetamido-2,6-dideoxy-beta-L-talose. UDP-2-acetamido-2,6-dideoxy-beta-L-lyxo-4-hexulose + NADPH + H+ <=> UDP-2-acetamido-2,6-dideoxy-beta-L-talose + NADP+ (R12552, EC 1.1.1.367). Catalysed by UDP-2-acetamido-2,6-beta-L-arabino-hexul-4-ose reductase: llh_0475.
4. UDP-2-acetamido-2,6-dideoxy-beta-L-talose <=> UDP-N-acetyl-beta-L-fucosamine (R10676, EC 5.1.3.28). Catalysed by UDP-N-acetyl-L-fucosamine synthase: llh_0480.

Thiamine salvage pathway, HMP/HET => TMP (module M00899, complete in this genome):
1. 5-(2-Hydroxyethyl)-4-methylthiazole <=> 4-Methyl-5-(2-phosphooxyethyl)thiazole. ATP + 5-(2-Hydroxyethyl)-4-methylthiazole <=> ADP + 4-Methyl-5-(2-phosphooxyethyl)thiazole (R04448, EC 2.7.1.50). Catalysed by hydroxyethylthiazole kinase: llh_6965.
2. New starting compound: 4-Amino-5-hydroxymethyl-2-methylpyrimidine <=> 4-Amino-2-methyl-5-(phosphooxymethyl)pyrimidine. ATP + 4-Amino-5-hydroxymethyl-2-methylpyrimidine <=> ADP + 4-Amino-2-methyl-5-(phosphooxymethyl)pyrimidine (R03471, EC 2.7.1.49). Catalysed by hydroxymethylpyrimidine/phosphomethylpyrimidine kinase: llh_6960.
3. 4-Amino-2-methyl-5-(phosphooxymethyl)pyrimidine <=> 4-Amino-5-hydroxymethyl-2-methylpyrimidine diphosphate. ATP + 4-Amino-2-methyl-5-(phosphooxymethyl)pyrimidine <=> ADP + 4-Amino-5-hydroxymethyl-2-methylpyrimidine diphosphate (R04509, EC 2.7.4.7). Catalysed by hydroxymethylpyrimidine/phosphomethylpyrimidine kinase: llh_6960.
4. 4-Amino-5-hydroxymethyl-2-methylpyrimidine diphosphate + 4-Methyl-5-(2-phosphooxyethyl)thiazole <=> Thiamin monophosphate. 4-Amino-5-hydroxymethyl-2-methylpyrimidine diphosphate + 4-Methyl-5-(2-phosphooxyethyl)thiazole <=> Diphosphate + Thiamin monophosphate (R03223, EC 2.5.1.3). Catalysed by thiamine-phosphate pyrophosphorylase: llh_6955.

Serine biosynthesis, glycerate-3P => serine (module M00020, complete in this genome):
1. 3-Phospho-D-glycerate <=> 3-Phosphonooxypyruvate. 3-Phospho-D-glycerate + NAD+ <=> 3-Phosphonooxypyruvate + NADH + H+ (R01513, EC 1.1.1.95). Catalysed by D-3-phosphoglycerate dehydrogenase / 2-oxoglutarate reductase: llh_10015.
2. 3-Phosphonooxypyruvate <=> O-Phospho-L-serine. O-Phospho-L-serine + 2-Oxoglutarate <=> 3-Phosphonooxypyruvate + L-Glutamate (R04173, EC 2.6.1.52). Catalysed by phosphoserine aminotransferase: llh_10020.
3. O-Phospho-L-serine <=> L-Serine. O-Phospho-L-serine + H2O <=> L-Serine + Orthophosphate (R00582, EC 3.1.3.3). Catalysed by phosphoserine phosphatase: llh_10010.

C10-C20 isoprenoid biosynthesis, bacteria (module M00364, complete in this genome):
1. Dimethylallyl diphosphate + Isopentenyl diphosphate <=> Geranyl diphosphate. Dimethylallyl diphosphate + Isopentenyl diphosphate <=> Diphosphate + Geranyl diphosphate (R01658, EC 2.5.1.1). Catalysed by geranylgeranyl diphosphate synthase, type II: llh_8410.
2. Geranyl diphosphate + Isopentenyl diphosphate <=> trans,trans-Farnesyl diphosphate. Geranyl diphosphate + Isopentenyl diphosphate <=> Diphosphate + trans,trans-Farnesyl diphosphate (R02003, EC 2.5.1.10). Catalysed by geranylgeranyl diphosphate synthase, type II: llh_8410.
3. trans,trans-Farnesyl diphosphate + Isopentenyl diphosphate <=> Geranylgeranyl diphosphate. trans,trans-Farnesyl diphosphate + Isopentenyl diphosphate <=> Diphosphate + Geranylgeranyl diphosphate (R02061, EC 2.5.1.29). Catalysed by geranylgeranyl diphosphate synthase, type II: llh_8410.

Proline biosynthesis, glutamate => proline (module M00015, complete in this genome):
1. L-Glutamate <=> L-Glutamyl 5-phosphate. ATP + L-Glutamate <=> ADP + L-Glutamyl 5-phosphate (R00239, EC 2.7.2.11). Catalysed by glutamate 5-kinase: llh_4455.
2. L-Glutamyl 5-phosphate <=> L-Glutamate 5-semialdehyde. L-Glutamate 5-semialdehyde + Orthophosphate + NADP+ <=> L-Glutamyl 5-phosphate + NADPH + H+ (R03313, EC 1.2.1.41). Catalysed by glutamate-5-semialdehyde dehydrogenase: llh_4460.
3. L-Glutamate 5-semialdehyde <=> (S)-1-Pyrroline-5-carboxylate. L-Glutamate 5-semialdehyde <=> (S)-1-Pyrroline-5-carboxylate + H2O (R03314). Non-enzymatic.
4. (S)-1-Pyrroline-5-carboxylate <=> L-Proline. L-Proline + NADP+ <=> (S)-1-Pyrroline-5-carboxylate + NADPH + H+ (R01251, EC 1.5.1.2). Catalysed by pyrroline-5-carboxylate reductase: llh_2635.

Arginine biosynthesis, ornithine => arginine (module M00844, complete in this genome):
1. Carbamoyl phosphate + L-Ornithine <=> L-Citrulline. Carbamoyl phosphate + L-Ornithine <=> Orthophosphate + L-Citrulline (R01398, EC 2.1.3.3). Catalysed by ornithine carbamoyltransferase: llh_11750, llh_8765.
2. L-Citrulline + L-Aspartate <=> N-(L-Arginino)succinate. ATP + L-Citrulline + L-Aspartate <=> AMP + Diphosphate + N-(L-Arginino)succinate (R01954, EC 6.3.4.5). Catalysed by argininosuccinate synthase: llh_0805.
3. N-(L-Arginino)succinate <=> L-Arginine + Fumarate. N-(L-Arginino)succinate <=> Fumarate + L-Arginine (R01086, EC 4.3.2.1). Catalysed by argininosuccinate lyase: llh_0810.

Cysteine biosynthesis, serine => cysteine (module M00021, complete in this genome):
1. L-Serine <=> O-Acetyl-L-serine. L-Serine + Acetyl-CoA <=> O-Acetyl-L-serine + CoA (R00586, EC 2.3.1.30). Catalysed by serine O-acetyltransferase: llh_2820.
2. O-Acetyl-L-serine + Hydrogen sulfide <=> L-Cysteine. O-Acetyl-L-serine + Hydrogen sulfide <=> L-Cysteine + Acetate (R00897, EC 2.5.1.47). Catalysed by cysteine synthase: llh_10335, llh_8900.

Phosphate acetyltransferase-acetate kinase pathway, acetyl-CoA => acetate (module M00579, complete in this genome):
1. Acetyl-CoA <=> Acetyl phosphate. Acetyl-CoA + Orthophosphate <=> CoA + Acetyl phosphate (R00230, EC 2.3.1.8). Catalysed by phosphate acetyltransferase: llh_4145.
2. Acetyl phosphate <=> Acetate. ATP + Acetate <=> ADP + Acetyl phosphate (R00315, EC 2.7.2.1). Catalysed by acetate kinase: llh_11615, llh_11620.

UDP-GlcA/GalA biosynthesis, UDP-Glc => UDP-GlcA => UDP-GalA (module M00999, complete in this genome):
1. UDP-glucose <=> UDP-glucuronate. UDP-glucose + H2O + 2 NAD+ <=> UDP-glucuronate + 2 NADH + 2 H+ (R00286, EC 1.1.1.22). Catalysed by UDPglucose 6-dehydrogenase: llh_0455, llh_7840.
2. UDP-glucuronate <=> UDP-D-galacturonate (R01385, EC 5.1.3.6). Catalysed by UDP-glucuronate 4-epimerase: llh_0450.

Pentose phosphate pathway (Pentose phosphate cycle) (module M00004, partly present):
1. beta-D-Glucose 6-phosphate <=> D-Glucono-1,5-lactone 6-phosphate. Reaction R02736 (llh_12940), as in step 1 of module M00006. Alternatively: Reaction R10907 (llh_12940), as in step 1 of module M00006.
2. D-Glucono-1,5-lactone 6-phosphate <=> 6-Phospho-D-gluconate. Reaction R02035 (llh_12475), as in step 2 of module M00006.
3. 6-Phospho-D-gluconate <=> D-Ribulose 5-phosphate. Reaction R01528 (llh_12675, llh_9890), as in step 3 of module M00006. Alternatively: Reaction R10221 (llh_12675, llh_9890), as in step 3 of module M00006.
4. D-Ribulose 5-phosphate <=> D-Xylulose 5-phosphate (R01529, EC 5.1.3.1). Catalysed by ribulose-phosphate 3-epimerase: llh_11095, llh_4820.
5. From the product of step 3: D-Ribulose 5-phosphate <=> D-Ribose 5-phosphate. D-Ribose 5-phosphate <=> D-Ribulose 5-phosphate (R01056, EC 5.3.1.6). Catalysed by ribose 5-phosphate isomerase A: llh_12995; ribose 5-phosphate isomerase B: llh_4825.
6. D-Ribose 5-phosphate + D-Xylulose 5-phosphate <=> Sedoheptulose 7-phosphate + D-Glyceraldehyde 3-phosphate. Sedoheptulose 7-phosphate + D-Glyceraldehyde 3-phosphate <=> D-Ribose 5-phosphate + D-Xylulose 5-phosphate (R01641, EC 2.2.1.1). Catalysed by transketolase: llh_4370.
7. Sedoheptulose 7-phosphate + D-Glyceraldehyde 3-phosphate <=> D-Erythrose 4-phosphate + D-Fructose 6-phosphate. Reaction R08575. No gene is listed for this step.
8. D-Erythrose 4-phosphate + D-Xylulose 5-phosphate <=> D-Fructose 6-phosphate + D-Glyceraldehyde 3-phosphate. D-Fructose 6-phosphate + D-Glyceraldehyde 3-phosphate <=> D-Erythrose 4-phosphate + D-Xylulose 5-phosphate (R01067, EC 2.2.1.1). Catalysed by transketolase: llh_4370.
9. D-Fructose 6-phosphate <=> alpha-D-Glucose 6-phosphate. Reaction R13199 (llh_12570), as in step 2 of module M00001.
10. alpha-D-Glucose 6-phosphate <=> beta-D-Glucose 6-phosphate (R02739, EC 5.3.1.9). Catalysed by glucose-6-phosphate isomerase: llh_12570.

Histidine biosynthesis, PRPP => histidine (module M00026, partly present):
1. 5-Phospho-alpha-D-ribose 1-diphosphate <=> 1-(5-Phospho-D-ribosyl)-ATP. 1-(5-Phospho-D-ribosyl)-ATP + Diphosphate <=> ATP + 5-Phospho-alpha-D-ribose 1-diphosphate (R01071, EC 2.4.2.17). Catalysed by ATP phosphoribosyltransferase regulatory subunit: llh_6745.
2. 1-(5-Phospho-D-ribosyl)-ATP <=> Phosphoribosyl-AMP. 1-(5-Phospho-D-ribosyl)-ATP + H2O <=> Phosphoribosyl-AMP + Diphosphate (R04035, EC 3.6.1.31). Catalysed by phosphoribosyl-AMP cyclohydrolase / phosphoribosyl-ATP pyrophosphohydrolase: llh_6690.
3. Phosphoribosyl-AMP <=> 5-(5-Phospho-D-ribosylaminoformimino)-1-(5-phosphoribosyl)-imidazole-4-carboxamide. Phosphoribosyl-AMP + H2O <=> 5-(5-Phospho-D-ribosylaminoformimino)-1-(5-phosphoribosyl)-imidazole-4-carboxamide (R04037, EC 3.5.4.19). Catalysed by phosphoribosyl-AMP cyclohydrolase / phosphoribosyl-ATP pyrophosphohydrolase: llh_6690.
4. 5-(5-Phospho-D-ribosylaminoformimino)-1-(5-phosphoribosyl)-imidazole-4-carboxamide <=> N-(5'-Phospho-D-1'-ribulosylformimino)-5-amino-1-(5''-phospho-D-ribosyl)-4-imidazolecarboxamide (R04640, EC 5.3.1.16). Catalysed by phosphoribosylformimino-5-aminoimidazole carboxamide ribotide isomerase: llh_6700.
5. N-(5'-Phospho-D-1'-ribulosylformimino)-5-amino-1-(5''-phospho-D-ribosyl)-4-imidazolecarboxamide <=> D-erythro-1-(Imidazol-4-yl)glycerol 3-phosphate. N-(5'-Phospho-D-1'-ribulosylformimino)-5-amino-1-(5''-phospho-D-ribosyl)-4-imidazolecarboxamide + L-Glutamine <=> D-erythro-1-(Imidazol-4-yl)glycerol 3-phosphate + 1-(5'-Phosphoribosyl)-5-amino-4-imidazolecarboxamide + L-Glutamate (R04558, EC 4.3.2.10). Catalysed by imidazole glycerol-phosphate synthase subunit HisF: llh_6695; imidazole glycerol-phosphate synthase subunit HisH: llh_6705.
6. D-erythro-1-(Imidazol-4-yl)glycerol 3-phosphate <=> 3-(Imidazol-4-yl)-2-oxopropyl phosphate. D-erythro-1-(Imidazol-4-yl)glycerol 3-phosphate <=> 3-(Imidazol-4-yl)-2-oxopropyl phosphate + H2O (R03457, EC 4.2.1.19). Catalysed by imidazoleglycerol-phosphate dehydratase: llh_6715.
7. 3-(Imidazol-4-yl)-2-oxopropyl phosphate <=> L-Histidinol phosphate. L-Histidinol phosphate + 2-Oxoglutarate <=> 3-(Imidazol-4-yl)-2-oxopropyl phosphate + L-Glutamate (R03243, EC 2.6.1.9). Catalysed by histidinol-phosphate aminotransferase: llh_6750.
8. L-Histidinol phosphate <=> L-Histidinol. L-Histidinol phosphate + H2O <=> L-Histidinol + Orthophosphate (R03013, EC 3.1.3.15). Catalysed by histidinol-phosphatase (PHP family): llh_6685.
9. L-Histidinol <=> L-Histidinal. L-Histidinol + NAD+ <=> L-Histidinal + NADH + H+ (R03012, EC 1.1.1.23). Catalysed by histidinol dehydrogenase: llh_6725.
10. L-Histidinal <=> L-Histidine. L-Histidinal + H2O + NAD+ <=> L-Histidine + NADH + H+ (R01163, EC 1.1.1.23). Catalysed by histidinol dehydrogenase: llh_6725.

Reductive pentose phosphate cycle (Calvin cycle) (module M00165, partly present):
1. CO2 + D-Ribulose 1,5-bisphosphate <=> 3-Phospho-D-glycerate. Reaction R00024. No gene is listed for this step.
2. 3-Phospho-D-glycerate <=> 3-Phospho-D-glyceroyl phosphate. Reaction R01512 (llh_1455), as in step 7 of module M00001.
3. 3-Phospho-D-glyceroyl phosphate <=> D-Glyceraldehyde 3-phosphate. Reaction R01061 (llh_10220, llh_13075), as in step 6 of module M00001.
4. D-Glyceraldehyde 3-phosphate <=> Glycerone phosphate. Reaction R01015 (llh_6260), as in step 5 of module M00001.
5. D-Glyceraldehyde 3-phosphate + Glycerone phosphate <=> D-Fructose 1,6-bisphosphate. Reaction R01068 (llh_10990), as in step 4 of module M00001.
6. D-Fructose 1,6-bisphosphate <=> D-Fructose 6-phosphate. D-Fructose 1,6-bisphosphate + H2O <=> D-Fructose 6-phosphate + Orthophosphate (R00762, EC 3.1.3.11). Catalysed by fructose-1,6-bisphosphatase III: llh_1515.
7. D-Fructose 6-phosphate + D-Glyceraldehyde 3-phosphate <=> D-Erythrose 4-phosphate + D-Xylulose 5-phosphate. Reaction R01067 (llh_4370), as in step 8 of module M00004.
8. D-Erythrose 4-phosphate + Glycerone phosphate <=> Sedoheptulose 1,7-bisphosphate. Sedoheptulose 1,7-bisphosphate <=> Glycerone phosphate + D-Erythrose 4-phosphate (R01829, EC 4.1.2.13). Catalysed by fructose-bisphosphate aldolase, class II: llh_10990.
9. From the product of step 7: D-Erythrose 4-phosphate + D-Fructose 6-phosphate <=> Sedoheptulose 7-phosphate + D-Glyceraldehyde 3-phosphate. Reaction R08575. No gene is listed for this step.
10. From the product of step 8: Sedoheptulose 1,7-bisphosphate <=> Sedoheptulose 7-phosphate. Reaction R01845. No gene is listed for this step.
11. Sedoheptulose 7-phosphate + D-Glyceraldehyde 3-phosphate <=> D-Ribose 5-phosphate + D-Xylulose 5-phosphate. Reaction R01641 (llh_4370), as in step 6 of module M00004.
12. D-Ribose 5-phosphate <=> D-Ribulose 5-phosphate. Reaction R01056 (llh_12995, llh_4825), as in step 5 of module M00004.
13. From the product of step 11: D-Xylulose 5-phosphate <=> D-Ribulose 5-phosphate. Reaction R01529 (llh_11095, llh_4820), as in step 4 of module M00004.
14. D-Ribulose 5-phosphate <=> D-Ribulose 1,5-bisphosphate. Reaction R01523. No gene is listed for this step.

Lysine biosynthesis, acetyl-DAP pathway, aspartate => lysine (module M00525, partly present):
1. L-Aspartate <=> 4-Phospho-L-aspartate. Reaction R00480 (llh_9155), as in step 1 of module M00018.
2. 4-Phospho-L-aspartate <=> L-Aspartate 4-semialdehyde. Reaction R02291 (llh_4385), as in step 2 of module M00018.
3. L-Aspartate 4-semialdehyde <=> (2S,4S)-4-Hydroxy-2,3,4,5-tetrahydrodipicolinate. L-Aspartate 4-semialdehyde + Pyruvate <=> (2S,4S)-4-Hydroxy-2,3,4,5-tetrahydrodipicolinate + H2O (R10147, EC 4.3.3.7). Catalysed by 4-hydroxy-tetrahydrodipicolinate synthase: llh_4395.
4. (2S,4S)-4-Hydroxy-2,3,4,5-tetrahydrodipicolinate <=> 2,3,4,5-Tetrahydrodipicolinate. 2,3,4,5-Tetrahydrodipicolinate + NAD+ + H2O <=> (2S,4S)-4-Hydroxy-2,3,4,5-tetrahydrodipicolinate + NADH + H+ (R04198, EC 1.17.1.8). Catalysed by 4-hydroxy-tetrahydrodipicolinate reductase: llh_4725. Alternatively: 2,3,4,5-Tetrahydrodipicolinate + NADP+ + H2O <=> (2S,4S)-4-Hydroxy-2,3,4,5-tetrahydrodipicolinate + NADPH + H+ (R04199, EC 1.17.1.8). Catalysed by 4-hydroxy-tetrahydrodipicolinate reductase: llh_4725.
5. 2,3,4,5-Tetrahydrodipicolinate <=> N-Acetyl-L-2-amino-6-oxopimelate. Reaction R04364. No gene is listed for this step.
6. N-Acetyl-L-2-amino-6-oxopimelate <=> N6-Acetyl-LL-2,6-diaminoheptanedioate. N6-Acetyl-LL-2,6-diaminoheptanedioate + 2-Oxoglutarate <=> N-Acetyl-L-2-amino-6-oxopimelate + L-Glutamate (R04467, EC 2.6.1.-). Catalysed by aminotransferase: llh_0185.
7. N6-Acetyl-LL-2,6-diaminoheptanedioate <=> LL-2,6-Diaminoheptanedioate. N6-Acetyl-LL-2,6-diaminoheptanedioate + H2O <=> Acetate + LL-2,6-Diaminoheptanedioate (R02733, EC 3.5.1.47). Catalysed by N-acetyldiaminopimelate deacetylase: llh_1635.
8. LL-2,6-Diaminoheptanedioate <=> meso-2,6-Diaminoheptanedioate. Reaction R02735. No gene is listed for this step.
9. meso-2,6-Diaminoheptanedioate <=> L-Lysine. meso-2,6-Diaminoheptanedioate <=> L-Lysine + CO2 (R00451, EC 4.1.1.20). Catalysed by diaminopimelate decarboxylase: llh_7105.

Lysine biosynthesis, succinyl-DAP pathway, aspartate => lysine (module M00016, partly present):
1. L-Aspartate <=> 4-Phospho-L-aspartate. Reaction R00480 (llh_9155), as in step 1 of module M00018.
2. 4-Phospho-L-aspartate <=> L-Aspartate 4-semialdehyde. Reaction R02291 (llh_4385), as in step 2 of module M00018.
3. L-Aspartate 4-semialdehyde <=> (2S,4S)-4-Hydroxy-2,3,4,5-tetrahydrodipicolinate. Reaction R10147 (llh_4395), as in step 3 of module M00525.
4. (2S,4S)-4-Hydroxy-2,3,4,5-tetrahydrodipicolinate <=> 2,3,4,5-Tetrahydrodipicolinate. Reaction R04198 (llh_4725), as in step 4 of module M00525. Alternatively: Reaction R04199 (llh_4725), as in step 4 of module M00525.
